Riboflavin metabolism in an organism or community that the file does not name
Subsystem of Model Exported from COBRA Toolbox (emilpaulitz/PCM), a genome-scale metabolic model of an organism or community that the file does not name. It holds 12 reactions and 6 genes.

- Nicotinamide adenine dinucleotide phosphate + Reduced FMN ⇌ Nicotinamide adenine dinucleotide phosphate - reduced + H+, proton + FMN; Riboflavin-5-phosphate in the chloroplast. FMNH2:NADP+ oxidoreductase (EC 1.5.1.38, 1.5.1.39), encoded by Potri.007G057200 or Potri.005G112900. Evidence and GPR from Uniprot or BRENDA
- Adenosine 5-triphosphate + H+, proton + FMN; Riboflavin-5-phosphate → Diphosphate, Pyrophosphate + FAD; Flavin adenine dinucleotide in the chloroplast. FAD synthase; 2.7.7.2, no gene assigned.
- H2O, water + FAD; Flavin adenine dinucleotide → Adenosine 5-monophosphate + 2 H+, proton + FMN; Riboflavin-5-phosphate in the chloroplast. FAD nucleotidohydrolase; 3.6.1.18, encoded by LOC120091125.
- 4 H2O, water + Guanosine triphosphate ⇌ 2 Orthophosphate + Formate + H+, proton + 2,5-Diamino-6-(5-phospho-D-ribosylamino)pyrimidin-4(3H)-one in the chloroplast. GTP 7,8-8,9-dihydrolase (diphosphate-forming) (EC 3.5.4.25), no gene assigned.
- H2O, water + 5-Amino-6-(5'-phospho-D-ribitylamino)uracil ⇌ Orthophosphate + 2 H+, proton + 5-Amino-6-(1-D-ribitylamino)uracil in the chloroplast. 5-amino-6-(5-phospho-D-ribitylamino)uracil phosphohydrolase (EC 3.1.3.104), encoded by LOC120073000.
- H+, proton + Ribulose 5-phosphate → Formate + L-3,4-Dihydroxybutan-2-one 4-phosphate in the chloroplast. D-ribulose 5-phosphate formate-lyase (L-3,4-dihydroxybutan-2-one 4-phosphate-forming) (EC 4.1.99.12), encoded by LOC120075666.
- 5-Amino-6-(1-D-ribitylamino)uracil + L-3,4-Dihydroxybutan-2-one 4-phosphate ⇌ 2 H2O, water + Orthophosphate + 2 H+, proton + 6,7-Dimethyl-8-(D-ribityl)lumazine in the chloroplast. lumazine synthase; 2.5.1.78, encoded by LOC120075079.
- H2O, water + H+, proton + 2,5-Diamino-6-(5-phospho-D-ribosylamino)pyrimidin-4(3H)-one → Ammonia + 5-Amino-6-(5'-phosphoribosylamino)uracil in the chloroplast. diaminohydroxyphosphoribosylaminopyrimidine deaminase; 3.5.4.26, no gene assigned.
- Nicotinamide adenine dinucleotide phosphate - reduced + H+, proton + 5-Amino-6-(5'-phosphoribosylamino)uracil → Nicotinamide adenine dinucleotide phosphate + 5-Amino-6-(5'-phospho-D-ribitylamino)uracil in the chloroplast. aminodioxyphosphoribosylaminopyrimidine reductase; 1.1.1.193, no gene assigned.
- Adenosine 5-triphosphate + H+, proton + Riboflavin → Adenosine 5-diphosphate + FMN; Riboflavin-5-phosphate in the chloroplast. riboflavin kinase; 2.7.1.26, no gene assigned.
- 2 6,7-Dimethyl-8-(D-ribityl)lumazine → 5-Amino-6-(1-D-ribitylamino)uracil + Riboflavin in the chloroplast. riboflavin synthase; 2.5.1.9, no gene assigned.
- Riboflavin [chloroplast] → Riboflavin [cytosol]. riboflavin transporter, no gene assigned. Riboflavin produced in chloroplasts and metabolized in plastid, cytosol, mitochondrion according to Sandoval et al 2008 ( 10.1074/jbc.M803416200 )